525368.3 (emmamglass/ProbioticsAndWomensHealth): Taurine and hypotaurine metabolism
Organism: Mycobacterium parascrofulaceum ATCC BAA-614
6 reactions and 9 genes.
The model file names no subsystems; reactions are grouped by the subsystem or pathway that their identifiers have in BiGG, VMH, KEGG or MetaCyc, so a group may be only a fragment of its pathway.
Gene identifiers with a prefix, such as myo:OEM_42830, appear to be sequence matches in KEGG and can belong to other species.

- 3-Sulfinoalanine + H+ → Hypotaurine + CO2 in the cytosol. 3-Sulfino-L-alanine carboxy-lyase (EC 4.1.1.15, 4.1.1.29), encoded by myo:OEM_42830.
- L-Cysteate + H+ → CO2 + Taurine in the cytosol. 3-Sulfo-L-Alanine Carboxy-Lyase (Taurine-Forming) (EC 4.1.1.-, 4.1.1.15, 4.1.1.29), encoded by myo:OEM_42830.
- Taurine + (5-L-Glutamyl)-peptide ⇌ 5-Glutamyl-taurine + Peptide in the cytosol. (5-L-Glutamyl)-Peptide:Taurine 5-Glutamyltransferase (EC 2.3.2.2), encoded by amd:AMED_0106 or hpaz:K756_11830 or mit:OCO_06120.
- O2 + 2-Oxoglutarate + Taurine → Aminoacetaldehyde + CO2 + Succinate + Sulfite in the cytosol. Taurine, 2-oxoglutarate:O2 oxidoreductase (sulfite-forming) (EC 1.14.11.17), encoded by hyn:F9K07_00150 or aci:ACIAD1592.
- Phosphate + Acetyl-CoA ⇌ Acetylphosphate + CoA in the cytosol. Acetyl-Coa:Phosphate Acetyltransferase (EC 2.3.1.8), encoded by mpa:MAP_3885 or cdq:BOQ54_08720.
- ATP + Acetate ⇌ ADP + Acetylphosphate in the cytosol. Acetate Kinase (Ec:2.7.2.1) (EC 2.7.2.15), encoded by mpa:MAP_3886.